645464.3 (emmamglass/PATHGENN): Vitamin B6 metabolism
Organism: Campylobacter jejuni subsp. jejuni M1
8 reactions and 6 genes.
The model file names no subsystems; reactions are grouped by the subsystem or pathway that their identifiers have in BiGG, VMH, KEGG or MetaCyc, so a group may be only a fragment of its pathway.
The model names genes by KEGG entries, such as rsk:RSKD131_0231. These are probably homologs, not this organism's own genes.

1. Rxnbwi-11.D (rxn38691_c), EC 2.7.1.35
   Pyridoxal + ATP ⇌ Pyridoxal phosphate + ADP + H+  (cytosol)
   Genes: rsk:RSKD131_0231

2. 2.7.1.35 (Plastidal) (rxn38692_c), EC 2.7.1.-
   Pyridoxol + ATP ⇌ Pyridoxine phosphate + ADP + H+  (cytosol)
   Genes: rsk:RSKD131_0231

3. 2.7.1.35 (Plastidal) (rxn38694_c)
   PM + ATP ⇌ Pyridoxamine phosphate + ADP + H+  (cytosol)
   Genes: rsk:RSKD131_0231

4. O-Phospho-4-hydroxy-L-threonine phospho-lyase (adding water) (rxn03446_c), EC 4.2.3.1
   4-(Phosphonooxy)-threonine + H2O → 4-Hydroxy-L-threonine + Phosphate  (cytosol)
   Genes: cju:C8J_0763

5. NAD-dependent threonine 4-phosphate dehydrogenase (rxn03951_c), EC 1.1.1.262
   NAD + 4-(Phosphonooxy)-threonine ⇌ 2-Amino-3-oxo-4-phosphonooxybutyrate + NADH + H+  (cytosol)
   Genes: rhj:HZY79_12550 or cju:C8J_1182

6. rxn05116 (rxn05116_c)
   H+ + 2-Amino-3-oxo-4-phosphonooxybutyrate → CO2 + 3-Amino-2-oxopropyl phosphate  (cytosol)
   Genes: rhj:HZY79_12550 or cju:C8J_1182

7. pyridoxine 5'-phosphate synthase (rxn04070_c), EC 2.6.99.2
   3-Amino-2-oxopropyl phosphate + 1-deoxy-D-xylulose5-phosphate → 2 H2O + Phosphate + H+ + Pyridoxine phosphate  (cytosol)
   Genes: cju:C8J_1181

8. O-Phospho-4-hydroxy-L-threonine:2-oxoglutarate aminotransferase (rxn03445_c), EC 2.6.1.52
   4-(Phosphonooxy)-threonine + 2-Oxoglutarate ⇌ 2-Oxo-3-hydroxy-4-phosphobutanoate + L-Glutamate  (cytosol)
   Genes: cjm:CJM1_0306

Genes: rsk:RSKD131_0231, cju:C8J_0763, cju:C8J_1181, rhj:HZY79_12550, cju:C8J_1182, cjm:CJM1_0306